# Cardiolipin Biosynthesis CL(a-13:0/a-21:0/i-20:0/a-25:0) (SMP0044868, PW045772)

Organism: Homo sapiens
Category: Disease

## Steps
1. NADH + Dihydroxyacetone phosphate + Hydrogen Ion => NAD + Glycerol 3-phosphate; catalyst: Glycerol-3-phosphate dehydrogenase [NAD(+)], cytoplasmic (GPD1)
2. Anteisotridecanoyl-CoA + Glycerol 3-phosphate => Coenzyme A + LPA(a-13:0/0:0); catalyst: Glycerol-3-phosphate acyltransferase 1, mitochondrial (GPAM)
3. Anteisoheneicosanoyl-CoA + LPA(a-13:0/0:0) => Coenzyme A + PA(a-13:0/a-21:0); catalyst: 1-acyl-sn-glycerol-3-phosphate acyltransferase epsilon (AGPAT5)
4. Cytidine triphosphate + PA(a-13:0/a-21:0) => CDP-DG(a-13:0/a-21:0) + Pyrophosphate; catalyst: Phosphatidate cytidylyltransferase 2 (CDS2); EC 2.7.7.41
5. CDP-DG(a-13:0/a-21:0) + Glycerol 3-phosphate => Cytidine monophosphate + PGP(a-13:0/a-21:0); catalyst: CDP-diacylglycerol--glycerol-3-phosphate 3-phosphatidyltransferase, mitochondrial (PGS1); EC 2.7.8.5
6. PGP(a-13:0/a-21:0) + Water => PG(a-13:0/a-21:0) + Phosphate; catalyst: Phosphatidylglycerophosphatase and protein-tyrosine phosphatase 1 (PTPMT1)
7. PG(a-13:0/a-21:0) + CDP-DG(i-20:0/a-25:0) => Cytidine monophosphate + CL(a-13:0/a-21:0/i-20:0/a-25:0); catalyst: Cardiolipin synthase (CRLS1)

## Linked pathways
Glycolysis via Dihydroxyacetone phosphate

## Proteins
Phosphatidate cytidylyltransferase 2 (CDS2, O95674); Cardiolipin synthase (CRLS1, Q9UJA2); CDP-diacylglycerol--glycerol-3-phosphate 3-phosphatidyltransferase, mitochondrial (PGS1, Q32NB8); Glycerol-3-phosphate acyltransferase 1, mitochondrial (GPAM, Q9HCL2); Glycerol-3-phosphate dehydrogenase [NAD(+)], cytoplasmic (GPD1, P21695); Phosphatidylglycerophosphatase and protein-tyrosine phosphatase 1 (PTPMT1, Q8WUK0); 1-acyl-sn-glycerol-3-phosphate acyltransferase epsilon (AGPAT5, Q9NUQ2)

## Metabolites
Anteisoheneicosanoyl-CoA; Anteisotridecanoyl-CoA; CDP-DG(a-13:0/a-21:0); CDP-DG(i-20:0/a-25:0); CL(a-13:0/a-21:0/i-20:0/a-25:0); Coenzyme A; Cytidine monophosphate; Cytidine triphosphate; Dihydroxyacetone phosphate; Glycerol 3-phosphate; Hydrogen Ion; LPA(a-13:0/0:0); NAD; NADH; PA(a-13:0/a-21:0); PG(a-13:0/a-21:0); PGP(a-13:0/a-21:0); Phosphate; Pyrophosphate; Water

## Description
Cardiolipin (CL) is an important component of the inner mitochondrial membrane where it constitutes about 20% of the total lipid composition. It is essential for the optimal function of numerous enzymes that are involved in mitochondrial energy metabolism. (Wikipedia) Cardiolipin biosynthesis occurs mainly in the mitochondria, but there also exists an alternative synthesis route for CDP-diacylglycerol that takes place in the endoplasmic reticulum. This second route may supplement this pathway. All membrane-localized enzymes are coloured dark green in the image. First, dihydroxyacetone phosphate (or glycerone phosphate) from glycolysis is used by the cytosolic enzyme glycerol-3-phosphate dehydrogenase [NAD(+)] to synthesize sn-glycerol 3-phosphate. Second, the mitochondrial outer membrane enzyme glycerol-3-phosphate acyltransferase esterifies an acyl-group to the sn-1 position of sn-glycerol 3-phosphate to form 1-acyl-sn-glycerol 3-phosphate (lysophosphatidic acid or LPA). Third, the enzyme 1-acyl-sn-glycerol-3-phosphate acyltransferase converts LPA into phosphatidic acid (PA or 1,2-diacyl-sn-glycerol 3-phosphate) by esterifying an acyl-group to the sn-2 position of the glycerol backbone. PA is then transferred to the inner mitochondrial membrane to continue cardiolipin synthesis. Fourth, magnesium-dependent phosphatidate cytidylyltransferase catalyzes the conversion of PA into CDP-diacylglycerol. Fifth, CDP-diacylglycerol--glycerol-3-phosphate 3-phosphatidyltransferase synthesizes phosphatidylglycerophosphate (PGP). Sixth, phosphatidylglycerophosphatase and protein-tyrosine phosphatase dephosphorylates PGP to form phosphatidylglycerol (PG). Last, cardiolipin synthase catalyzes the synthesis of cardiolipin by transferring a phosphatidyl group from a second CDP-diacylglycerol to PG. It requires a divalent metal cation cofactor. Newly synthesized cardiolipins undergo remodeling, a process carried out by the enzyme tafazzin. A mutated tafazzin gene disrupts this post-synthetic remodeling and causes Barth syndrome (BTHS), an X-linked human disease (PMID: 16973164). BTHS patients seem to lack acyl specificity and consequently, many potential cardiolipin species can exist (PMID: 16226238).

## References
PMID 16678169, PMID 21173190, PMID 22409430, PMID 18238778, PMID 16460752, PMID 24549054, PMID 7772607, PMID 14702039, PMID 17974005